Cardiolipin Biosynthesis CL(i-12:0/i-21:0/a-15:0/a-13:0) (SMP0054008, PW054916)

Organism: Homo sapiens
Category: Disease

Summary:
Cardiolipin (CL) is an important component of the inner mitochondrial membrane where it constitutes about 20% of the total lipid composition. It is essential for the optimal function of numerous enzymes that are involved in mitochondrial energy metabolism. (Wikipedia) Cardiolipin biosynthesis occurs mainly in the mitochondria, but there also exists an alternative synthesis route for CDP-diacylglycerol that takes place in the endoplasmic reticulum. This second route may supplement this pathway. All membrane-localized enzymes are coloured dark green in the image. First, dihydroxyacetone phosphate (or glycerone phosphate) from glycolysis is used by the cytosolic enzyme glycerol-3-phosphate dehydrogenase [NAD(+)] to synthesize sn-glycerol 3-phosphate. Second, the mitochondrial outer membrane enzyme glycerol-3-phosphate acyltransferase esterifies an acyl-group to the sn-1 position of sn-glycerol 3-phosphate to form 1-acyl-sn-glycerol 3-phosphate (lysophosphatidic acid or LPA). Third, the enzyme 1-acyl-sn-glycerol-3-phosphate acyltransferase converts LPA into phosphatidic acid (PA or 1,2-diacyl-sn-glycerol 3-phosphate) by esterifying an acyl-group to the sn-2 position of the glycerol backbone. PA is then transferred to the inner mitochondrial membrane to continue cardiolipin synthesis. Fourth, magnesium-dependent phosphatidate cytidylyltransferase catalyzes the conversion of PA into CDP-diacylglycerol. Fifth, CDP-diacylglycerol--glycerol-3-phosphate 3-phosphatidyltransferase synthesizes phosphatidylglycerophosphate (PGP). Sixth, phosphatidylglycerophosphatase and protein-tyrosine phosphatase dephosphorylates PGP to form phosphatidylglycerol (PG). Last, cardiolipin synthase catalyzes the synthesis of cardiolipin by transferring a phosphatidyl group from a second CDP-diacylglycerol to PG. It requires a divalent metal cation cofactor. Newly synthesized cardiolipins undergo remodeling, a process carried out by the enzyme tafazzin. A mutated tafazzin gene disrupts this post-synthetic remodeling and causes Barth syndrome (BTHS), an X-linked human disease (PMID: 16973164). BTHS patients seem to lack acyl specificity and consequently, many potential cardiolipin species can exist (PMID: 16226238).

Reactions:
1. NADH + Dihydroxyacetone phosphate + Hydrogen Ion => NAD + Glycerol 3-phosphate; catalysed by Glycerol-3-phosphate dehydrogenase [NAD(+)], cytoplasmic (GPD1)
2. Isododecanoyl-CoA + Glycerol 3-phosphate => Coenzyme A + LPA(i-12:0/0:0); catalysed by Glycerol-3-phosphate acyltransferase 1, mitochondrial (GPAM)
3. LPA(i-12:0/0:0) + Isoheneicosanoyl-CoA => Coenzyme A + PA(i-12:0/i-21:0); catalysed by 1-acyl-sn-glycerol-3-phosphate acyltransferase epsilon (AGPAT5)
4. Cytidine triphosphate + PA(i-12:0/i-21:0) => CDP-DG(i-12:0/i-21:0) + Pyrophosphate; catalysed by Phosphatidate cytidylyltransferase 2 (CDS2); EC 2.7.7.41
5. CDP-DG(i-12:0/i-21:0) + Glycerol 3-phosphate => Cytidine monophosphate + PGP(i-12:0/i-21:0); catalysed by CDP-diacylglycerol--glycerol-3-phosphate 3-phosphatidyltransferase, mitochondrial (PGS1); EC 2.7.8.5
6. Water + PGP(i-12:0/i-21:0) => Phosphate + PG(i-12:0/i-21:0); catalysed by Phosphatidylglycerophosphatase and protein-tyrosine phosphatase 1 (PTPMT1)
7. CDP-DG(a-15:0/a-13:0) + PG(i-12:0/i-21:0) => Cytidine monophosphate + CL(i-12:0/i-21:0/a-15:0/a-13:0); catalysed by Cardiolipin synthase (CRLS1)

Linked pathways:
Glycolysis via Dihydroxyacetone phosphate

Proteins:
Phosphatidate cytidylyltransferase 2 (CDS2, O95674); Cardiolipin synthase (CRLS1, Q9UJA2); CDP-diacylglycerol--glycerol-3-phosphate 3-phosphatidyltransferase, mitochondrial (PGS1, Q32NB8); Glycerol-3-phosphate acyltransferase 1, mitochondrial (GPAM, Q9HCL2); Glycerol-3-phosphate dehydrogenase [NAD(+)], cytoplasmic (GPD1, P21695); Phosphatidylglycerophosphatase and protein-tyrosine phosphatase 1 (PTPMT1, Q8WUK0); 1-acyl-sn-glycerol-3-phosphate acyltransferase epsilon (AGPAT5, Q9NUQ2)

Metabolites:
CDP-DG(a-15:0/a-13:0); CDP-DG(i-12:0/i-21:0); CL(i-12:0/i-21:0/a-15:0/a-13:0); Coenzyme A; Cytidine monophosphate; Cytidine triphosphate; Dihydroxyacetone phosphate; Glycerol 3-phosphate; Hydrogen Ion; Isododecanoyl-CoA; Isoheneicosanoyl-CoA; LPA(i-12:0/0:0); NAD; NADH; PA(i-12:0/i-21:0); PG(i-12:0/i-21:0); PGP(i-12:0/i-21:0); Phosphate; Pyrophosphate; Water

References:
PMID 16678169, PMID 21173190, PMID 22409430, PMID 18238778, PMID 16460752, PMID 24549054, PMID 7772607, PMID 14702039, PMID 17974005